Peptidoglycan biosynthesis in Limosilactobacillus fermentum
Subsystem of Lactobacillus fermentum strain HFB3 (Tjmoutinho/Lactobacillus), a genome-scale metabolic model of Limosilactobacillus fermentum. It holds 7 reactions and 7 genes.
The model file names no subsystems; reactions are grouped by the subsystem or pathway that their identifiers have in BiGG, VMH, KEGG or MetaCyc, so a group may be only a fragment of its pathway.

- ATP + L-Lysine + UDP-N-acetylmuramoyl-L-alanyl-D-glutamate ⇌ ADP + Phosphate + H+ + UDP-N-acetylmuramoyl-L-alanyl-D-glutamyl-L-lysine in the cytosol. UDP-N-acetylmuramoyl-L-alanyl-D-glutamate:L-lysine gamma-ligase (ADP-forming) (EC 6.3.2.7), encoded by 1613__SBML_DOTSBML_DOT__peg.163.
- H2O + Bactoprenyl diphosphate → Phosphate + 2 H+ + Undecaprenylphosphate in the cytosol. Undecaprenyl-diphosphate phosphohydrolase (EC 3.6.1.27), encoded by 1613__SBML_DOTSBML_DOT__peg.1788.
- Undecaprenylphosphate + UDPMurAc(oyl-L-Ala-D-gamma-Glu-L-Lys-D-Ala-D-Ala) ⇌ UMP + MurAc(oyl-L-Ala-D-gamma-Glu-L-Lys-D-Ala-D-Ala)-diphospho- undecaprenol in the cytosol. UDPMurAc(oyl-L-Ala-D-gamma-Glu-L-Lys-D-Ala-D-Ala):undecaprenyl-phosphate phospho-N-acetylmuramoyl-pentapeptide-transferase (EC 2.7.8.13), encoded by 1613__SBML_DOTSBML_DOT__peg.1109 or 1613__SBML_DOTSBML_DOT__peg.1110.
- Undecaprenylphosphate + UDP-N-acetylmuramoyl-L-alanyl-D-glutamyl-6-carboxy-L-lysyl-D-alanyl- D-alanine ⇌ UMP + Undecaprenyl-diphospho-N-acetylmuramoyl-L-alanyl-D-glutamyl-meso-2-6-diaminopimeloyl-D-alanyl-D-alanine in the cytosol. UDP-N-acetylmuramoyl-L-alanyl-gamma-D-glutamyl-meso-2,6-diaminopimeloyl-D-alanyl-D-alanine:undecaprenyl-phosphate phospho-N-acetylmuramoyl-pentapeptide-transferase (EC 2.7.8.13), encoded by 1613__SBML_DOTSBML_DOT__peg.1109 or 1613__SBML_DOTSBML_DOT__peg.1110.
- UDP-N-acetylglucosamine + Undecaprenyl-diphospho-N-acetylmuramoyl-L-alanyl-D-glutamyl-meso-2-6-diaminopimeloyl-D-alanyl-D-alanine ⇌ UDP + Undecaprenyl-diphospho-N-acetylmuramoyl--N-acetylglucosamine-L-ala-D-glu-meso-2-6-diaminopimeloyl-D-ala-D-ala in the cytosol. UDP-N-acetyl-D-glucosamine:undecaprenyl-diphospho-N-acetylmuramoyl-L-alanyl-gamma-D-glutamyl-meso-2,6-diaminopimeloyl-D-alanyl-D-alanine 4-beta-N-acetylglucosaminlytransferase (EC 2.4.1.227), encoded by 1613__SBML_DOTSBML_DOT__peg.1106.
- UDP-N-acetylglucosamine + MurAc(oyl-L-Ala-D-gamma-Glu-L-Lys-D-Ala-D-Ala)-diphospho- undecaprenol ⇌ UDP + Undecaprenyl-diphospho-N-acetylmuramoyl-(N-acetylglucosamine)-L-alanyl-gamma-D-glutamyl-L-lysyl-D-alanyl-D-alanine in the cytosol. UDP-N-acetyl-D-glucosamine:N-acetyl-alpha-D-muramyl(oyl-L-Ala-gamma-D-Glu-L-Lys-D-Ala-D-Ala)-diphosphoundecaprenol 4-beta-N-acetylglucosaminlytransferase (EC 2.4.1.227), encoded by 1613__SBML_DOTSBML_DOT__peg.1106.
- ATP + NH3 + Undecaprenyl-diphospho-N-acetylmuramoyl-(N-acetylglucosamine)-L-alanyl-gamma-D-glutamyl-L-lysyl-D-alanyl-D-alanine → ADP + Phosphate + H+ + Undecaprenyl-diphospho-N-acetylmuramoyl-(N-acetylglucosamine)-L-alanyl-D-isoglutaminyl-L-lysyl-D-alanyl-D-alanine in the cytosol. Undecaprenyl-diphospho-N-acetylmuramoyl-(N-acetylglucosamine)-L-alanyl-gamma-D-glutamyl-L-lysyl-D-alanyl-D-alanine:ammonia ligase (ADP-forming) (EC 6.3.5.-), encoded by 1613__SBML_DOTSBML_DOT__peg.170 or 1613__SBML_DOTSBML_DOT__peg.171.